Skeletal Muscle ['T1(81436)'] (ACabbia/tissueModels-distance): Keratan sulfate degradation
Organism: an organism or community that the file does not name
60 reactions and 10 genes.
The model file names no subsystems; reactions are grouped by the subsystem or pathway that their identifiers have in BiGG, VMH, KEGG or MetaCyc, so a group may be only a fragment of its pathway.

1. alpha-fucosidase, lysosomal (FUCASE2ly)
   water + keratan sulfate I -> L-fucose + keratan sulfate I, degradation product 1  (lysosome)
   Genes: HGNC:4006

2. glycosylasparaginase, lysosomal (GASNASE3ly)
   water + keratan sulfate I, degradation product 1 -> protein-linked asparagine residue (N-glycosylation site) + keratan sulfate I, degradation product 2  (lysosome)
   Genes: HGNC:318

3. endo-beta-N-acetylglucosaminidase, lysosomal (ENGASE3ly)
   water + keratan sulfate I, degradation product 2 -> aldehydo-N-acetyl-D-glucosamine + keratan sulfate I, degradation product 3  (lysosome)

4. sialidase, lysosomal (SIAASE2ly)
   water + keratan sulfate I, degradation product 3 -> N-acetylneuraminate + keratan sulfate I, degradation product 4  (lysosome)
   Genes: HGNC:4122 and HGNC:4298 and HGNC:7758 and HGNC:9251

5. galactose-6-sulfate sulfatase, lysosomal (S6TASE10ly)
   water + keratan sulfate I, degradation product 4 <-> proton + keratan sulfate I, degradation product 5 + sulfate  (lysosome)
   Genes: HGNC:4122 and HGNC:4298 and HGNC:7758 and HGNC:9251

6. beta-galactosidase, lysosomal (GALASE3ly)
   2 water + keratan sulfate I, degradation product 5 -> 2 D-galactose + keratan sulfate I, degradation product 6  (lysosome)
   Genes: (HGNC:4122 and HGNC:4298 and HGNC:7758 and HGNC:9251) or (HGNC:4298 and HGNC:9251)

7. N-acetylglucosamine-6-sulfatase, lysosomal (S6TASE11ly)
   water + keratan sulfate I, degradation product 6 <-> proton + keratan sulfate I, degradation product 7 + sulfate  (lysosome)
   Genes: HGNC:4422

8. beta-N-acetylhexosaminidase, lysosomal (NACHEX10ly)
   2 water + keratan sulfate I, degradation product 7 -> 2 aldehydo-N-acetyl-D-glucosamine + keratan sulfate I, degradation product 8  (lysosome)
   Genes: (HGNC:4878 and HGNC:4879) or HGNC:4878 or HGNC:4879

9. beta-galactosidase, lysosomal (GALASE4ly)
   water + keratan sulfate I, degradation product 8 -> D-galactose + keratan sulfate I, degradation product 9  (lysosome)
   Genes: (HGNC:4122 and HGNC:4298 and HGNC:7758 and HGNC:9251) or (HGNC:4298 and HGNC:9251)

10. N-acetylglucosamine-6-sulfatase, lysosomal (S6TASE12ly)
   water + keratan sulfate I, degradation product 9 <-> proton + keratan sulfate I, degradation product 10 + sulfate  (lysosome)
   Genes: HGNC:4422

11. beta-N-acetylhexosaminidase, lysosomal (NACHEX11ly)
   water + keratan sulfate I, degradation product 10 -> aldehydo-N-acetyl-D-glucosamine + keratan sulfate I, degradation product 11  (lysosome)
   Genes: (HGNC:4878 and HGNC:4879) or HGNC:4878 or HGNC:4879

12. beta-galactosidase, lysosomal (GALASE5ly)
   water + keratan sulfate I, degradation product 11 -> D-galactose + keratan sulfate I, degradation product 12  (lysosome)
   Genes: (HGNC:4122 and HGNC:4298 and HGNC:7758 and HGNC:9251) or (HGNC:4298 and HGNC:9251)

13. N-acetylglucosamine-6-sulfatase, lysosomal (S6TASE13ly)
   water + keratan sulfate I, degradation product 12 <-> proton + keratan sulfate I, degradation product 13 + sulfate  (lysosome)
   Genes: HGNC:4422

14. beta-N-acetylhexosaminidase, lysosomal (NACHEX12ly)
   water + keratan sulfate I, degradation product 13 -> aldehydo-N-acetyl-D-glucosamine + keratan sulfate I, degradation product 14  (lysosome)
   Genes: (HGNC:4878 and HGNC:4879) or HGNC:4878 or HGNC:4879

15. beta-galactosidase, lysosomal (GALASE6ly)
   water + keratan sulfate I, degradation product 14 -> D-galactose + keratan sulfate I, degradation product 15  (lysosome)
   Genes: (HGNC:4122 and HGNC:4298 and HGNC:7758 and HGNC:9251) or (HGNC:4298 and HGNC:9251)

16. N-acetylglucosamine-6-sulfatase, lysosomal (S6TASE14ly)
   water + keratan sulfate I, degradation product 15 <-> proton + keratan sulfate I, degradation product 16 + sulfate  (lysosome)
   Genes: HGNC:4422

17. beta-N-acetylhexosaminidase, lysosomal (NACHEX13ly)
   water + keratan sulfate I, degradation product 16 -> aldehydo-N-acetyl-D-glucosamine + keratan sulfate I, degradation product 17  (lysosome)
   Genes: (HGNC:4878 and HGNC:4879) or HGNC:4878 or HGNC:4879

18. beta-galactosidase, lysosomal (GALASE7ly)
   water + keratan sulfate I, degradation product 17 -> D-galactose + keratan sulfate I, degradation product 18  (lysosome)
   Genes: (HGNC:4122 and HGNC:4298 and HGNC:7758 and HGNC:9251) or (HGNC:4298 and HGNC:9251)

19. N-acetylglucosamine-6-sulfatase, lysosomal (S6TASE15ly)
   water + keratan sulfate I, degradation product 18 <-> proton + keratan sulfate I, degradation product 19 + sulfate  (lysosome)
   Genes: HGNC:4422

20. beta-N-acetylhexosaminidase, lysosomal (NACHEX14ly)
   water + keratan sulfate I, degradation product 19 -> aldehydo-N-acetyl-D-glucosamine + keratan sulfate I, degradation product 20  (lysosome)
   Genes: (HGNC:4878 and HGNC:4879) or HGNC:4878 or HGNC:4879

21. beta-galactosidase, lysosomal (GALASE8ly)
   water + keratan sulfate I, degradation product 20 -> D-galactose + keratan sulfate I, degradation product 21  (lysosome)
   Genes: (HGNC:4122 and HGNC:4298 and HGNC:7758 and HGNC:9251) or (HGNC:4298 and HGNC:9251)

22. N-acetylglucosamine-6-sulfatase, lysosomal (S6TASE16ly)
   water + keratan sulfate I, degradation product 21 <-> proton + keratan sulfate I, degradation product 22 + sulfate  (lysosome)
   Genes: HGNC:4422

23. beta-N-acetylhexosaminidase, lysosomal (NACHEX15ly)
   water + keratan sulfate I, degradation product 22 -> aldehydo-N-acetyl-D-glucosamine + keratan sulfate I, degradation product 23  (lysosome)
   Genes: (HGNC:4878 and HGNC:4879) or HGNC:4878 or HGNC:4879

24. beta-galactosidase, lysosomal (GALASE9ly)
   water + keratan sulfate I, degradation product 23 -> D-galactose + keratan sulfate I, degradation product 24  (lysosome)
   Genes: (HGNC:4122 and HGNC:4298 and HGNC:7758 and HGNC:9251) or (HGNC:4298 and HGNC:9251)

25. N-acetylglucosamine-6-sulfatase, lysosomal (S6TASE17ly)
   water + keratan sulfate I, degradation product 24 <-> proton + keratan sulfate I, degradation product 25 + sulfate  (lysosome)
   Genes: HGNC:4422

26. beta-N-acetylhexosaminidase, lysosomal (NACHEX16ly)
   water + keratan sulfate I, degradation product 25 -> aldehydo-N-acetyl-D-glucosamine + keratan sulfate I, degradation product 26  (lysosome)
   Genes: (HGNC:4878 and HGNC:4879) or HGNC:4878 or HGNC:4879

27. beta-galactosidase, lysosomal (GALASE10ly)
   water + keratan sulfate I, degradation product 26 -> D-galactose + keratan sulfate I, degradation product 27  (lysosome)
   Genes: (HGNC:4122 and HGNC:4298 and HGNC:7758 and HGNC:9251) or (HGNC:4298 and HGNC:9251)

28. N-acetylglucosamine-6-sulfatase, lysosomal (S6TASE18ly)
   water + keratan sulfate I, degradation product 27 <-> proton + keratan sulfate I, degradation product 28 + sulfate  (lysosome)
   Genes: HGNC:4422

29. beta-N-acetylhexosaminidase, lysosomal (NACHEX17ly)
   water + keratan sulfate I, degradation product 28 -> aldehydo-N-acetyl-D-glucosamine + keratan sulfate I, degradation product 29  (lysosome)
   Genes: (HGNC:4878 and HGNC:4879) or HGNC:4878 or HGNC:4879

30. beta-galactosidase, lysosomal (GALASE11ly)
   water + keratan sulfate I, degradation product 29 -> D-galactose + keratan sulfate I, degradation product 30  (lysosome)
   Genes: (HGNC:4122 and HGNC:4298 and HGNC:7758 and HGNC:9251) or (HGNC:4298 and HGNC:9251)

31. N-acetylglucosamine-6-sulfatase, lysosomal (S6TASE19ly)
   water + keratan sulfate I, degradation product 30 <-> proton + keratan sulfate I, degradation product 31 + sulfate  (lysosome)
   Genes: HGNC:4422

32. beta-N-acetylhexosaminidase, lysosomal (NACHEX18ly)
   water + keratan sulfate I, degradation product 31 -> aldehydo-N-acetyl-D-glucosamine + keratan sulfate I, degradation product 32  (lysosome)
   Genes: (HGNC:4878 and HGNC:4879) or HGNC:4878 or HGNC:4879

33. beta-galactosidase, lysosomal (GALASE12ly)
   water + keratan sulfate I, degradation product 32 -> D-galactose + keratan sulfate I, degradation product 33  (lysosome)
   Genes: (HGNC:4122 and HGNC:4298 and HGNC:7758 and HGNC:9251) or (HGNC:4298 and HGNC:9251)

34. N-acetylglucosamine-6-sulfatase, lysosomal (S6TASE20ly)
   water + keratan sulfate I, degradation product 33 <-> proton + keratan sulfate I, degradation product 34 + sulfate  (lysosome)
   Genes: HGNC:4422

35. beta-N-acetylhexosaminidase, lysosomal (NACHEX19ly)
   water + keratan sulfate I, degradation product 34 -> aldehydo-N-acetyl-D-glucosamine + keratan sulfate I, degradation product 35  (lysosome)
   Genes: (HGNC:4878 and HGNC:4879) or HGNC:4878 or HGNC:4879

36. beta-galactosidase, lysosomal (GALASE13ly)
   water + keratan sulfate I, degradation product 35 -> D-galactose + keratan sulfate I, degradation product 36  (lysosome)
   Genes: (HGNC:4122 and HGNC:4298 and HGNC:7758 and HGNC:9251) or (HGNC:4298 and HGNC:9251)

37. N-acetylglucosamine-6-sulfatase, lysosomal (S6TASE21ly)
   water + keratan sulfate I, degradation product 36 <-> proton + keratan sulfate I, degradation product 37 + sulfate  (lysosome)
   Genes: HGNC:4422

38. beta-N-acetylhexosaminidase, lysosomal (NACHEX20ly)
   water + keratan sulfate I, degradation product 37 -> aldehydo-N-acetyl-D-glucosamine + keratan sulfate I, degradation product 38  (lysosome)
   Genes: (HGNC:4878 and HGNC:4879) or HGNC:4878 or HGNC:4879

39. beta-galactosidase, lysosomal (GALASE14ly)
   water + keratan sulfate I, degradation product 38 -> D-galactose + keratan sulfate I, degradation product 39  (lysosome)
   Genes: (HGNC:4122 and HGNC:4298 and HGNC:7758 and HGNC:9251) or (HGNC:4298 and HGNC:9251)

40. beta-N-acetylhexosaminidase, lysosomal (NACHEX21ly)
   water + keratan sulfate I, degradation product 39 -> aldehydo-N-acetyl-D-glucosamine + keratan sulfate I, degradation product 40  (lysosome)
   Genes: (HGNC:4878 and HGNC:4879) or HGNC:4878 or HGNC:4879

41. beta-galactosidase, lysosomal (GALASE15ly)
   water + keratan sulfate I, degradation product 40 -> D-galactose + keratan sulfate I, degradation product 41  (lysosome)
   Genes: (HGNC:4122 and HGNC:4298 and HGNC:7758 and HGNC:9251) or (HGNC:4298 and HGNC:9251)

42. beta-N-acetylhexosaminidase, lysosomal (NACHEX22ly)
   water + keratan sulfate I, degradation product 41 -> aldehydo-N-acetyl-D-glucosamine + (alpha-D-mannosyl)2-beta-D-mannosyl-N-acetylglucosamine  (lysosome)
   Genes: (HGNC:4878 and HGNC:4879) or HGNC:4878 or HGNC:4879

43. galactose-6-sulfate sulfatase, lysosomal (S6TASE22ly)
   water + keratan sulfate II (core 2-linked), degradation product 1 <-> proton + keratan sulfate II (core 2-linked), degradation product 2 + sulfate  (lysosome)
   Genes: HGNC:4122 and HGNC:4298 and HGNC:7758 and HGNC:9251

44. beta-galactosidase, lysosomal (GALASE16ly)
   2 water + keratan sulfate II (core 2-linked), degradation product 2 -> 2 D-galactose + keratan sulfate II (core 2-linked), degradation product 3  (lysosome)
   Genes: (HGNC:4122 and HGNC:4298 and HGNC:7758 and HGNC:9251) or (HGNC:4298 and HGNC:9251)

45. N-acetylglucosamine-6-sulfatase, lysosomal (S6TASE23ly)
   water + keratan sulfate II (core 2-linked), degradation product 3 <-> proton + keratan sulfate II (core 2-linked), degradation product 4 + sulfate  (lysosome)
   Genes: HGNC:4422

46. beta-N-acetylhexosaminidase, lysosomal (NACHEX23ly)
   water + keratan sulfate II (core 2-linked), degradation product 4 -> aldehydo-N-acetyl-D-glucosamine + keratan sulfate II (core 2-linked), degradation product 5  (lysosome)
   Genes: (HGNC:4878 and HGNC:4879) or HGNC:4878 or HGNC:4879

47. beta-galactosidase, lysosomal (GALASE17ly)
   water + keratan sulfate II (core 2-linked), degradation product 5 -> D-galactose + keratan sulfate II (core 2-linked), degradation product 6  (lysosome)
   Genes: (HGNC:4122 and HGNC:4298 and HGNC:7758 and HGNC:9251) or (HGNC:4298 and HGNC:9251)

48. N-acetylglucosamine-6-sulfatase, lysosomal (S6TASE24ly)
   water + keratan sulfate II (core 2-linked), degradation product 6 <-> proton + keratan sulfate II (core 2-linked), degradation product 7 + sulfate  (lysosome)
   Genes: HGNC:4422

49. beta-N-acetylhexosaminidase, lysosomal (NACHEX24ly)
   water + keratan sulfate II (core 2-linked), degradation product 7 -> aldehydo-N-acetyl-D-glucosamine + keratan sulfate II (core 2-linked), degradation product 8  (lysosome)
   Genes: (HGNC:4878 and HGNC:4879) or HGNC:4878 or HGNC:4879

50. beta-galactosidase, lysosomal (GALASE18ly)
   water + keratan sulfate II (core 2-linked), degradation product 8 -> D-galactose + keratan sulfate II (core 2-linked), degradation product 9  (lysosome)
   Genes: (HGNC:4122 and HGNC:4298 and HGNC:7758 and HGNC:9251) or (HGNC:4298 and HGNC:9251)

51. beta-N-acetylhexosaminidase, lysosomal (NACHEX25ly)
   water + keratan sulfate II (core 2-linked), degradation product 9 -> aldehydo-N-acetyl-D-glucosamine + F1alpha  (lysosome)
   Genes: (HGNC:4878 and HGNC:4879) or HGNC:4878 or HGNC:4879

52. beta-galactosidase, lysosomal (GALASE19ly)
   F1alpha + water -> Core 6 + D-galactose  (lysosome)
   Genes: (HGNC:4122 and HGNC:4298 and HGNC:7758 and HGNC:9251) or (HGNC:4298 and HGNC:9251)

53. N-acetylglucosaminidase, lysosomal (NAGLCAly)
   Core 6 + water -> Tn antigen + aldehydo-N-acetyl-D-glucosamine  (lysosome)

54. N-acetylgalactosaminidase, alpha- (NAGA2ly)
   0.2 Tn antigen + proton + UDP(3-) -> protein-linked serine or threonine residue (O-glycosylation site) + UDP-N-acetyl-D-galactosamine(2-)  (lysosome)
   Genes: HGNC:7631

55. galactose-6-sulfate sulfatase, lysosomal (S6TASE25ly)
   water + keratan sulfate II (core 4-linked), degradation product 1 <-> proton + keratan sulfate II (core 4-linked), degradation product 2 + sulfate  (lysosome)
   Genes: HGNC:4122 and HGNC:4298 and HGNC:7758 and HGNC:9251

56. beta-galactosidase, lysosomal (GALASE20ly)
   2 water + keratan sulfate II (core 4-linked), degradation product 2 -> 2 D-galactose + keratan sulfate II (core 4-linked), degradation product 3  (lysosome)
   Genes: (HGNC:4122 and HGNC:4298 and HGNC:7758 and HGNC:9251) or (HGNC:4298 and HGNC:9251)

57. N-acetylglucosamine-6-sulfatase, lysosomal (S6TASE26ly)
   water + keratan sulfate II (core 4-linked), degradation product 3 <-> proton + keratan sulfate II (core 4-linked), degradation product 4 + sulfate  (lysosome)
   Genes: HGNC:4422

58. beta-N-acetylhexosaminidase, lysosomal (NACHEX26ly)
   2 water + keratan sulfate II (core 4-linked), degradation product 4 -> 2 aldehydo-N-acetyl-D-glucosamine + keratan sulfate II (core 2-linked), degradation product 5  (lysosome)
   Genes: (HGNC:4878 and HGNC:4879) or HGNC:4878 or HGNC:4879

59. sialidase, lysosomal (SIAASE3ly)
   water + keratan sulfate II (core 2-linked) -> N-acetylneuraminate + keratan sulfate II (core 2-linked), degradation product 1  (lysosome)
   Genes: HGNC:4122 and HGNC:4298 and HGNC:7758 and HGNC:9251

60. sialidase, lysosomal (SIAASE4ly)
   water + keratan sulfate II (core 4-linked) -> N-acetylneuraminate + keratan sulfate II (core 4-linked), degradation product 1  (lysosome)
   Genes: HGNC:4122 and HGNC:4298 and HGNC:7758 and HGNC:9251